Vitamin B12 metabolism in Staphylococcus aureus subsp aureus 21196
Subsystem of AGORA2 Staphylococcus aureus subsp aureus 21196, a genome-scale metabolic model of Staphylococcus aureus subsp aureus 21196, version 2.01. It holds 11 reactions and 3 genes.

1. Cobinamide adenyltransferase, EC 2.5.1.17
   ATP + Cobinamide + H+ <-> Adenosyl cobinamide + triphosphate(5-)  (cytosol)

2. Adenosyl cobinamide kinase, EC 2.7.1.156
   Adenosyl cobinamide + ATP -> Adenosyl cobinamide phosphate + ADP + H+  (cytosol)

3. Adenosyl cobinamide phosphate guanyltransferase, EC 2.7.1.156
   Adenosyl cobinamide phosphate + GTP + H+ -> Adenosine-GDP-cobinamide + Diphosphate  (cytosol)

4. Adenosylcobalamin 5-phosphate synthase, EC 3.1.3.73
   Adenosine-GDP-cobinamide + N1-(alpha-D-ribosyl)-5,6-dimethylbenzimidazole -> Adenosylcobalamin + GMP + H+  (cytosol)

5. cob(I)alamin adenosyltransferase, EC 2.5.1.17
   ATP + Cob(I)alamin + H+ <-> Adenosylcobalamin + triphosphate(5-)  (cytosol)

6. Oxygen Independent coproporphyrinogen-III oxidase, EC 1.3.99.22
   2 S-Adenosyl-L-methionine + Coproporphyrinogen III -> 2 CO2 + 2 5-Deoxyadenosine + 2 L-methionine + Protoporphyrinogen IX  (cytosol)

7. alpha-ribazole 5-phosphate phosphatase, EC 3.1.3.-
   N1-(5-Phospho-alpha-D-ribosyl)-5,6-dimethylbenzimidazole + H2O -> phosphate + N1-(alpha-D-ribosyl)-5,6-dimethylbenzimidazole  (cytosol)

8. S adenosyl L methionine uroporphyrinogen III C methyltransferase
   S-Adenosyl-L-methionine + Uroporphyrinogen III <-> S-Adenosyl-L-homocysteine + H+ + Precorrin 1  (cytosol)
   Genes: SA21196_RS10875

9. S adenosyl L methionine precorrin 1 C methyltransferase
   S-Adenosyl-L-methionine + Precorrin 1 <-> S-Adenosyl-L-homocysteine + dihydrosirohydrochlorin  (cytosol)
   Genes: SA21196_RS10875

10. sirohydrochlorin dehydrogenase (NAD), EC 1.3.1.76, 2.1.1.107
   dihydrosirohydrochlorin + NAD+ -> H+ + NADH + sirohydrochlorin  (cytosol)
   Genes: 904729.3.1302_2.peg or 904729.3.940_1.peg

11. sirohydrochlorin ferrochelatase, EC 2.1.1.107, 1.3.1.76, 4.99.1.4
   Fe2+ + sirohydrochlorin -> 3 H+ + Siroheme  (cytosol)